Heavy Metal Tolerance in an organism or community that the file does not name
Subsystem of 1101 (emmaatlls/git_repository_emma), a genome-scale metabolic model of an organism or community that the file does not name. It holds 5 reactions and 2 genes.
The model file names no subsystems; reactions are grouped by the subsystem or pathway that their identifiers have in BiGG, VMH, KEGG or MetaCyc, so a group may be only a fragment of its pathway.

1. Arsenite transporter via proton antiport  periplasm
   Arsenite [cytosol] + H+ [periplasm] => Arsenite [periplasm] + H+ [cytosol]
   Genes: HAOEBK_06111

2. Cadmium  Cd2  transport out via proton antiport  cytosolexternal
   Cadmium [cytosol] + H+ [periplasm] => Cadmium [extracellular space] + H+ [cytosol]
   Genes: HAOEBK_04977

3. Cadmium  Cd2  transport out via proton antiport  periplasmexternal
   Cadmium [periplasm] + H+ [periplasm] => Cadmium [extracellular space] + H+ [cytosol]
   Genes: HAOEBK_04977

4. Zinc  Zn2  transport out via proton antiport  cytosolexternal
   H+ [periplasm] + Zinc [cytosol] => H+ [cytosol] + Zinc [extracellular space]
   Genes: HAOEBK_04977

5. Zinc  Zn2  transport out via proton antiport  periplasmexternal
   H+ [periplasm] + Zinc [periplasm] => H+ [cytosol] + Zinc [extracellular space]
   Genes: HAOEBK_04977